Model Exported from COBRA Toolbox (hongzhonglu/yeast_GEM_multi_omics_analysis): tRNA metabolism
Organism: Saccharomyces cerevisiae S288C
27 reactions and 29 genes.

- ATP + L-alanine + tRNA(Ala) → Ala-tRNA(Ala) + AMP + diphosphate in the cytoplasm. alanyl-tRNA synthetase, encoded by ALA1 [YOR335C].
- ATP + L-arginine + tRNA(Arg) → AMP + Arg-tRNA(Arg) + diphosphate in the cytoplasm. arginyl-tRNA synthetase, encoded by YDR341C.
- ATP + L-asparagine + tRNA(Asn) → AMP + Asn-tRNA(Asn) + diphosphate in the cytoplasm. Asparaginyl-tRNA synthetase, encoded by DED81 [YHR019C].
- ATP + L-asparagine + tRNA(Asn) → AMP + Asn-tRNA(Asn) + diphosphate in the cytoplasm. asparaginyl-tRNA synthetase, miotchondrial, encoded by SLM5 [YCR024C].
- ATP + L-aspartate + tRNA(Asp) → AMP + Asp-tRNA(Asp) + diphosphate in the cytoplasm. Aspartyl-tRNA synthetase, encoded by DPS1 [YLL018C].
- ATP + L-aspartate + tRNA(Asp) → AMP + Asp-tRNA(Asp) + diphosphate in the cytoplasm. Aspartyl-tRNA synthetase, encoded by MSD1 [YPL104W].
- ATP + L-cysteine + tRNA(Cys) → AMP + Cys-tRNA(Cys) + diphosphate in the cytoplasm. cysteinyl-tRNA synthetase, encoded by CRS1 [YNL247W].
- ATP + L-glutamine + tRNA(Gln) → AMP + diphosphate + Gln-tRNA(Gln) in the cytoplasm. glutaminyl-tRNA synthetase, encoded by GLN4 [YOR168W].
- ATP + L-glutamate + tRNA(Glu) → AMP + diphosphate + Glu-tRNA(Glu) in the cytoplasm. glutamyl-tRNA synthetase, encoded by GUS1 [YGL245W].
- ATP + L-glutamate + tRNA(Glu) → AMP + diphosphate + Glu-tRNA(Glu) in the cytoplasm. glutamyl-tRNA synthetase, encoded by MSE1 [YOL033W].
- ATP + L-glycine + tRNA(Gly) → AMP + diphosphate + Gly-tRNA(Gly) in the cytoplasm. glycyl-tRNA synthetase, encoded by GRS1 [YBR121C] or GRS2 [YPR081C].
- ATP + L-histidine + tRNA(His) → AMP + diphosphate + His-tRNA(His) in the cytoplasm. histidyl-tRNA synthetase, encoded by HTS1 [YPR033C].
- ATP + L-isoleucine + tRNA(Ile) → AMP + diphosphate + Ile-tRNA(Ile) in the cytoplasm. isoleucyl-tRNA synthetase, encoded by ILS1 [YBL076C].
- ATP + L-leucine + tRNA(Leu) → AMP + diphosphate + Leu-tRNA(Leu) in the cytoplasm. leucyl-tRNA synthetase, encoded by CDC60 [YPL160W].
- ATP + L-lysine + tRNA(Lys) → AMP + diphosphate + Lys-tRNA(Lys) in the cytoplasm. lysyl-tRNA synthetase, encoded by KRS1 [YDR037W].
- ATP + L-lysine + tRNA(Lys) → AMP + diphosphate + Lys-tRNA(Lys) in the cytoplasm. lysyl-tRNA synthetase, encoded by MSK1 [YNL073W].
- ATP + L-methionine + tRNA(Met) → AMP + diphosphate + Met-tRNA(Met) in the cytoplasm. methionyl-tRNA synthetase, encoded by MES1 [YGR264C].
- ATP + L-methionine + tRNA(Met) → AMP + diphosphate + Met-tRNA(Met) in the cytoplasm. methionyl-tRNA synthetase, encoded by MSM1 [YGR171C].
- ATP + L-phenylalanine + tRNA(Phe) → AMP + diphosphate + Phe-tRNA(Phe) in the cytoplasm. phenylalanyl-tRNA synthetase, encoded by FRS2 [YFL022C] and FRS1 [YLR060W].
- ATP + L-phenylalanine + tRNA(Phe) → AMP + diphosphate + Phe-tRNA(Phe) in the cytoplasm. phenylalanyl-tRNA synthetase, encoded by MSF1 [YPR047W].
- ATP + L-proline + tRNA(Pro) → AMP + diphosphate + Pro-tRNA(Pro) in the cytoplasm. prolyl-tRNA synthetase, encoded by YHR020W. model.S(601,719) curated (PR #222)
- ATP + L-serine + tRNA(Ser) → AMP + diphosphate + Ser-tRNA(Ser) in the cytoplasm. seryl-tRNA synthetase, encoded by SES1 [YDR023W] or DIA4 [YHR011W].
- ATP + L-threonine + tRNA(Thr) → AMP + diphosphate + Thr-tRNA(Thr) in the cytoplasm. threonyl-tRNA synthetase, encoded by THS1 [YIL078W].
- ATP + L-tryptophan + tRNA(Trp) → AMP + diphosphate + Trp-tRNA(Trp) in the cytoplasm. tryptophanyl-tRNA synthetase, encoded by WRS1 [YOL097C].
- ATP + L-tyrosine + tRNA(Tyr) → AMP + diphosphate + Tyr-tRNA(Tyr) in the cytoplasm. tyrosyl-tRNA synthetase, encoded by TYS1 [YGR185C].
- ATP + L-valine + tRNA(Val) → AMP + diphosphate + Val-tRNA(Val) in the cytoplasm. valyl-tRNA synthetase, encoded by VAS1 [YGR094W].
- ATP + L-valine + tRNA(Val) → AMP + diphosphate + Val-tRNA(Val) in the cytoplasm. valyl-tRNA synthetase, encoded by VAS1 [YGR094W].